Guanine nucleotide exchange factor VAV3 (gene VAV3, UniProt Q9UKW4, HMDBP08615, locus 1p13.3); also called VAV-3 (part 2 of 2)

Organism: Homo sapiens

Associated metabolites
DG(22:0/20:5(5Z,8Z,11Z,14Z,17Z)/0:0); DG(22:0/22:0/0:0); DG(22:0/22:1(13Z)/0:0); DG(22:0/22:2(13Z,16Z)/0:0); DG(22:0/22:4(7Z,10Z,13Z,16Z)/0:0); DG(22:0/22:5(4Z,7Z,10Z,13Z,16Z)/0:0); DG(22:0/22:5(7Z,10Z,13Z,16Z,19Z)/0:0); DG(22:0/22:6(4Z,7Z,10Z,13Z,16Z,19Z)/0:0); DG(22:0/24:0/0:0); DG(22:0/24:1(15Z)/0:0); DG(22:1(13Z)/14:0/0:0); DG(22:1(13Z)/14:1(9Z)/0:0); DG(22:1(13Z)/15:0/0:0); DG(22:1(13Z)/16:0/0:0); DG(22:1(13Z)/16:1(9Z)/0:0); DG(22:1(13Z)/18:0/0:0); DG(22:1(13Z)/18:1(11Z)/0:0); DG(22:1(13Z)/18:1(9Z)/0:0); DG(22:1(13Z)/18:2(9Z,12Z)/0:0); DG(22:1(13Z)/18:3(6Z,9Z,12Z)/0:0); DG(22:1(13Z)/18:3(9Z,12Z,15Z)/0:0); DG(22:1(13Z)/18:4(6Z,9Z,12Z,15Z)/0:0); DG(22:1(13Z)/20:0/0:0); DG(22:1(13Z)/20:1(11Z)/0:0); DG(22:1(13Z)/20:2(11Z,14Z)/0:0); DG(22:1(13Z)/20:3(5Z,8Z,11Z)/0:0); DG(22:1(13Z)/20:3(8Z,11Z,14Z)/0:0); DG(22:1(13Z)/20:4(5Z,8Z,11Z,14Z)/0:0); DG(22:1(13Z)/20:4(8Z,11Z,14Z,17Z)/0:0); DG(22:1(13Z)/20:5(5Z,8Z,11Z,14Z,17Z)/0:0); DG(22:1(13Z)/22:0/0:0); DG(22:1(13Z)/22:1(13Z)/0:0); DG(22:1(13Z)/22:2(13Z,16Z)/0:0); DG(22:1(13Z)/22:4(7Z,10Z,13Z,16Z)/0:0); DG(22:1(13Z)/22:5(4Z,7Z,10Z,13Z,16Z)/0:0); DG(22:1(13Z)/22:5(7Z,10Z,13Z,16Z,19Z)/0:0); DG(22:1(13Z)/22:6(4Z,7Z,10Z,13Z,16Z,19Z)/0:0); DG(22:1(13Z)/24:0/0:0); DG(22:1(13Z)/24:1(15Z)/0:0); DG(22:2(13Z,16Z)/14:0/0:0); DG(22:2(13Z,16Z)/14:1(9Z)/0:0); DG(22:2(13Z,16Z)/15:0/0:0); DG(22:2(13Z,16Z)/16:0/0:0); DG(22:2(13Z,16Z)/16:1(9Z)/0:0); DG(22:2(13Z,16Z)/18:0/0:0); DG(22:2(13Z,16Z)/18:1(11Z)/0:0); DG(22:2(13Z,16Z)/18:1(9Z)/0:0); DG(22:2(13Z,16Z)/18:2(9Z,12Z)/0:0); DG(22:2(13Z,16Z)/18:3(6Z,9Z,12Z)/0:0); DG(22:2(13Z,16Z)/18:3(9Z,12Z,15Z)/0:0); DG(22:2(13Z,16Z)/18:4(6Z,9Z,12Z,15Z)/0:0); DG(22:2(13Z,16Z)/20:0/0:0); DG(22:2(13Z,16Z)/20:1(11Z)/0:0); DG(22:2(13Z,16Z)/20:2(11Z,14Z)/0:0); DG(22:2(13Z,16Z)/20:3(5Z,8Z,11Z)/0:0); DG(22:2(13Z,16Z)/20:3(8Z,11Z,14Z)/0:0); DG(22:2(13Z,16Z)/20:4(5Z,8Z,11Z,14Z)/0:0); DG(22:2(13Z,16Z)/20:4(8Z,11Z,14Z,17Z)/0:0); DG(22:2(13Z,16Z)/20:5(5Z,8Z,11Z,14Z,17Z)/0:0); DG(22:2(13Z,16Z)/22:0/0:0); DG(22:2(13Z,16Z)/22:1(13Z)/0:0); DG(22:2(13Z,16Z)/22:2(13Z,16Z)/0:0); DG(22:2(13Z,16Z)/22:4(7Z,10Z,13Z,16Z)/0:0); DG(22:2(13Z,16Z)/22:5(4Z,7Z,10Z,13Z,16Z)/0:0); DG(22:2(13Z,16Z)/22:5(7Z,10Z,13Z,16Z,19Z)/0:0); DG(22:2(13Z,16Z)/22:6(4Z,7Z,10Z,13Z,16Z,19Z)/0:0); DG(22:2(13Z,16Z)/24:0/0:0); DG(22:2(13Z,16Z)/24:1(15Z)/0:0); DG(22:4(7Z,10Z,13Z,16Z)/14:0/0:0); DG(22:4(7Z,10Z,13Z,16Z)/14:1(9Z)/0:0); DG(22:4(7Z,10Z,13Z,16Z)/15:0/0:0); DG(22:4(7Z,10Z,13Z,16Z)/16:0/0:0); DG(22:4(7Z,10Z,13Z,16Z)/16:1(9Z)/0:0); DG(22:4(7Z,10Z,13Z,16Z)/18:0/0:0); DG(22:4(7Z,10Z,13Z,16Z)/18:1(11Z)/0:0); DG(22:4(7Z,10Z,13Z,16Z)/18:1(9Z)/0:0); DG(22:4(7Z,10Z,13Z,16Z)/18:2(9Z,12Z)/0:0); DG(22:4(7Z,10Z,13Z,16Z)/18:3(6Z,9Z,12Z)/0:0); DG(22:4(7Z,10Z,13Z,16Z)/18:3(9Z,12Z,15Z)/0:0); DG(22:4(7Z,10Z,13Z,16Z)/18:4(6Z,9Z,12Z,15Z)/0:0); DG(22:4(7Z,10Z,13Z,16Z)/20:0/0:0); DG(22:4(7Z,10Z,13Z,16Z)/20:1(11Z)/0:0); DG(22:4(7Z,10Z,13Z,16Z)/20:2(11Z,14Z)/0:0); DG(22:4(7Z,10Z,13Z,16Z)/20:3(5Z,8Z,11Z)/0:0); DG(22:4(7Z,10Z,13Z,16Z)/20:3(8Z,11Z,14Z)/0:0); DG(22:4(7Z,10Z,13Z,16Z)/20:4(5Z,8Z,11Z,14Z)/0:0); DG(22:4(7Z,10Z,13Z,16Z)/20:4(8Z,11Z,14Z,17Z)/0:0); DG(22:4(7Z,10Z,13Z,16Z)/20:5(5Z,8Z,11Z,14Z,17Z)/0:0); DG(22:4(7Z,10Z,13Z,16Z)/22:0/0:0); DG(22:4(7Z,10Z,13Z,16Z)/22:1(13Z)/0:0); DG(22:4(7Z,10Z,13Z,16Z)/22:2(13Z,16Z)/0:0); DG(22:4(7Z,10Z,13Z,16Z)/22:4(7Z,10Z,13Z,16Z)/0:0); DG(22:4(7Z,10Z,13Z,16Z)/22:5(4Z,7Z,10Z,13Z,16Z)/0:0); DG(22:4(7Z,10Z,13Z,16Z)/22:5(7Z,10Z,13Z,16Z,19Z)/0:0); DG(22:4(7Z,10Z,13Z,16Z)/22:6(4Z,7Z,10Z,13Z,16Z,19Z)/0:0); DG(22:4(7Z,10Z,13Z,16Z)/24:0/0:0); DG(22:4(7Z,10Z,13Z,16Z)/24:1(15Z)/0:0); DG(22:5(4Z,7Z,10Z,13Z,16Z)/14:0/0:0); DG(22:5(4Z,7Z,10Z,13Z,16Z)/14:1(9Z)/0:0); DG(22:5(4Z,7Z,10Z,13Z,16Z)/15:0/0:0); DG(22:5(4Z,7Z,10Z,13Z,16Z)/16:0/0:0); DG(22:5(4Z,7Z,10Z,13Z,16Z)/16:1(9Z)/0:0); DG(22:5(4Z,7Z,10Z,13Z,16Z)/18:0/0:0); DG(22:5(4Z,7Z,10Z,13Z,16Z)/18:1(11Z)/0:0); DG(22:5(4Z,7Z,10Z,13Z,16Z)/18:1(9Z)/0:0); DG(22:5(4Z,7Z,10Z,13Z,16Z)/18:2(9Z,12Z)/0:0); DG(22:5(4Z,7Z,10Z,13Z,16Z)/18:3(6Z,9Z,12Z)/0:0); DG(22:5(4Z,7Z,10Z,13Z,16Z)/18:3(9Z,12Z,15Z)/0:0); DG(22:5(4Z,7Z,10Z,13Z,16Z)/18:4(6Z,9Z,12Z,15Z)/0:0); DG(22:5(4Z,7Z,10Z,13Z,16Z)/20:0/0:0); DG(22:5(4Z,7Z,10Z,13Z,16Z)/20:1(11Z)/0:0); DG(22:5(4Z,7Z,10Z,13Z,16Z)/20:2(11Z,14Z)/0:0); DG(22:5(4Z,7Z,10Z,13Z,16Z)/20:3(5Z,8Z,11Z)/0:0); DG(22:5(4Z,7Z,10Z,13Z,16Z)/20:3(8Z,11Z,14Z)/0:0); DG(22:5(4Z,7Z,10Z,13Z,16Z)/20:4(5Z,8Z,11Z,14Z)/0:0); DG(22:5(4Z,7Z,10Z,13Z,16Z)/20:4(8Z,11Z,14Z,17Z)/0:0); DG(22:5(4Z,7Z,10Z,13Z,16Z)/20:5(5Z,8Z,11Z,14Z,17Z)/0:0); DG(22:5(4Z,7Z,10Z,13Z,16Z)/22:0/0:0); DG(22:5(4Z,7Z,10Z,13Z,16Z)/22:1(13Z)/0:0); DG(22:5(4Z,7Z,10Z,13Z,16Z)/22:2(13Z,16Z)/0:0); DG(22:5(4Z,7Z,10Z,13Z,16Z)/22:4(7Z,10Z,13Z,16Z)/0:0); DG(22:5(4Z,7Z,10Z,13Z,16Z)/22:5(4Z,7Z,10Z,13Z,16Z)/0:0); DG(22:5(4Z,7Z,10Z,13Z,16Z)/22:5(7Z,10Z,13Z,16Z,19Z)/0:0); DG(22:5(4Z,7Z,10Z,13Z,16Z)/22:6(4Z,7Z,10Z,13Z,16Z,19Z)/0:0); DG(22:5(4Z,7Z,10Z,13Z,16Z)/24:0/0:0); DG(22:5(4Z,7Z,10Z,13Z,16Z)/24:1(15Z)/0:0); DG(22:5(7Z,10Z,13Z,16Z,19Z)/14:0/0:0); DG(22:5(7Z,10Z,13Z,16Z,19Z)/14:1(9Z)/0:0); DG(22:5(7Z,10Z,13Z,16Z,19Z)/15:0/0:0); DG(22:5(7Z,10Z,13Z,16Z,19Z)/16:0/0:0); DG(22:5(7Z,10Z,13Z,16Z,19Z)/16:1(9Z)/0:0); DG(22:5(7Z,10Z,13Z,16Z,19Z)/18:0/0:0); DG(22:5(7Z,10Z,13Z,16Z,19Z)/18:1(11Z)/0:0); DG(22:5(7Z,10Z,13Z,16Z,19Z)/18:1(9Z)/0:0); DG(22:5(7Z,10Z,13Z,16Z,19Z)/18:2(9Z,12Z)/0:0); DG(22:5(7Z,10Z,13Z,16Z,19Z)/18:3(6Z,9Z,12Z)/0:0); DG(22:5(7Z,10Z,13Z,16Z,19Z)/18:3(9Z,12Z,15Z)/0:0); DG(22:5(7Z,10Z,13Z,16Z,19Z)/18:4(6Z,9Z,12Z,15Z)/0:0); DG(22:5(7Z,10Z,13Z,16Z,19Z)/20:0/0:0); DG(22:5(7Z,10Z,13Z,16Z,19Z)/20:1(11Z)/0:0); DG(22:5(7Z,10Z,13Z,16Z,19Z)/20:2(11Z,14Z)/0:0); DG(22:5(7Z,10Z,13Z,16Z,19Z)/20:3(5Z,8Z,11Z)/0:0); DG(22:5(7Z,10Z,13Z,16Z,19Z)/20:3(8Z,11Z,14Z)/0:0); DG(22:5(7Z,10Z,13Z,16Z,19Z)/20:4(5Z,8Z,11Z,14Z)/0:0); DG(22:5(7Z,10Z,13Z,16Z,19Z)/20:4(8Z,11Z,14Z,17Z)/0:0); DG(22:5(7Z,10Z,13Z,16Z,19Z)/20:5(5Z,8Z,11Z,14Z,17Z)/0:0); DG(22:5(7Z,10Z,13Z,16Z,19Z)/22:0/0:0); DG(22:5(7Z,10Z,13Z,16Z,19Z)/22:1(13Z)/0:0); DG(22:5(7Z,10Z,13Z,16Z,19Z)/22:2(13Z,16Z)/0:0); DG(22:5(7Z,10Z,13Z,16Z,19Z)/22:4(7Z,10Z,13Z,16Z)/0:0); DG(22:5(7Z,10Z,13Z,16Z,19Z)/22:5(4Z,7Z,10Z,13Z,16Z)/0:0); DG(22:5(7Z,10Z,13Z,16Z,19Z)/22:5(7Z,10Z,13Z,16Z,19Z)/0:0); DG(22:5(7Z,10Z,13Z,16Z,19Z)/22:6(4Z,7Z,10Z,13Z,16Z,19Z)/0:0); DG(22:5(7Z,10Z,13Z,16Z,19Z)/24:0/0:0); DG(22:5(7Z,10Z,13Z,16Z,19Z)/24:1(15Z)/0:0); DG(22:6(4Z,7Z,10Z,13Z,16Z,19Z)/14:0/0:0); DG(22:6(4Z,7Z,10Z,13Z,16Z,19Z)/14:1(9Z)/0:0); DG(22:6(4Z,7Z,10Z,13Z,16Z,19Z)/15:0/0:0); DG(22:6(4Z,7Z,10Z,13Z,16Z,19Z)/16:0/0:0); DG(22:6(4Z,7Z,10Z,13Z,16Z,19Z)/16:1(9Z)/0:0); DG(22:6(4Z,7Z,10Z,13Z,16Z,19Z)/18:0/0:0); DG(22:6(4Z,7Z,10Z,13Z,16Z,19Z)/18:1(11Z)/0:0); DG(22:6(4Z,7Z,10Z,13Z,16Z,19Z)/18:1(9Z)/0:0); DG(22:6(4Z,7Z,10Z,13Z,16Z,19Z)/18:2(9Z,12Z)/0:0); DG(22:6(4Z,7Z,10Z,13Z,16Z,19Z)/18:3(6Z,9Z,12Z)/0:0); DG(22:6(4Z,7Z,10Z,13Z,16Z,19Z)/18:3(9Z,12Z,15Z)/0:0); DG(22:6(4Z,7Z,10Z,13Z,16Z,19Z)/18:4(6Z,9Z,12Z,15Z)/0:0); DG(22:6(4Z,7Z,10Z,13Z,16Z,19Z)/20:0/0:0); DG(22:6(4Z,7Z,10Z,13Z,16Z,19Z)/20:1(11Z)/0:0); DG(22:6(4Z,7Z,10Z,13Z,16Z,19Z)/20:2(11Z,14Z)/0:0); DG(22:6(4Z,7Z,10Z,13Z,16Z,19Z)/20:3(5Z,8Z,11Z)/0:0); DG(22:6(4Z,7Z,10Z,13Z,16Z,19Z)/20:3(8Z,11Z,14Z)/0:0); DG(22:6(4Z,7Z,10Z,13Z,16Z,19Z)/20:4(5Z,8Z,11Z,14Z)/0:0); DG(22:6(4Z,7Z,10Z,13Z,16Z,19Z)/20:4(8Z,11Z,14Z,17Z)/0:0); DG(22:6(4Z,7Z,10Z,13Z,16Z,19Z)/20:5(5Z,8Z,11Z,14Z,17Z)/0:0); DG(22:6(4Z,7Z,10Z,13Z,16Z,19Z)/22:0/0:0); DG(22:6(4Z,7Z,10Z,13Z,16Z,19Z)/22:1(13Z)/0:0); DG(22:6(4Z,7Z,10Z,13Z,16Z,19Z)/22:2(13Z,16Z)/0:0); DG(22:6(4Z,7Z,10Z,13Z,16Z,19Z)/22:4(7Z,10Z,13Z,16Z)/0:0); DG(22:6(4Z,7Z,10Z,13Z,16Z,19Z)/22:5(4Z,7Z,10Z,13Z,16Z)/0:0); DG(22:6(4Z,7Z,10Z,13Z,16Z,19Z)/22:5(7Z,10Z,13Z,16Z,19Z)/0:0); DG(22:6(4Z,7Z,10Z,13Z,16Z,19Z)/22:6(4Z,7Z,10Z,13Z,16Z,19Z)/0:0); DG(22:6(4Z,7Z,10Z,13Z,16Z,19Z)/24:0/0:0); DG(22:6(4Z,7Z,10Z,13Z,16Z,19Z)/24:1(15Z)/0:0); DG(24:0/14:0/0:0); DG(24:0/14:1(9Z)/0:0); DG(24:0/15:0/0:0); DG(24:0/16:0/0:0); DG(24:0/16:1(9Z)/0:0); DG(24:0/18:0/0:0); DG(24:0/18:1(11Z)/0:0); DG(24:0/18:1(9Z)/0:0); DG(24:0/18:2(9Z,12Z)/0:0); DG(24:0/18:3(6Z,9Z,12Z)/0:0); DG(24:0/18:3(9Z,12Z,15Z)/0:0); DG(24:0/18:4(6Z,9Z,12Z,15Z)/0:0); DG(24:0/20:0/0:0); DG(24:0/20:1(11Z)/0:0); DG(24:0/20:2(11Z,14Z)/0:0); DG(24:0/20:3(5Z,8Z,11Z)/0:0); DG(24:0/20:3(8Z,11Z,14Z)/0:0); DG(24:0/20:4(5Z,8Z,11Z,14Z)/0:0); DG(24:0/20:4(8Z,11Z,14Z,17Z)/0:0); DG(24:0/20:5(5Z,8Z,11Z,14Z,17Z)/0:0); DG(24:0/22:0/0:0); DG(24:0/22:1(13Z)/0:0); DG(24:0/22:2(13Z,16Z)/0:0); DG(24:0/22:4(7Z,10Z,13Z,16Z)/0:0); DG(24:0/22:5(4Z,7Z,10Z,13Z,16Z)/0:0); DG(24:0/22:5(7Z,10Z,13Z,16Z,19Z)/0:0); DG(24:0/22:6(4Z,7Z,10Z,13Z,16Z,19Z)/0:0); DG(24:0/24:0/0:0); DG(24:0/24:1(15Z)/0:0); DG(24:1(15Z)/14:0/0:0); DG(24:1(15Z)/14:1(9Z)/0:0); DG(24:1(15Z)/15:0/0:0); DG(24:1(15Z)/16:0/0:0); DG(24:1(15Z)/16:1(9Z)/0:0); DG(24:1(15Z)/18:0/0:0); DG(24:1(15Z)/18:1(11Z)/0:0); DG(24:1(15Z)/18:1(9Z)/0:0); DG(24:1(15Z)/18:2(9Z,12Z)/0:0); DG(24:1(15Z)/18:3(6Z,9Z,12Z)/0:0); DG(24:1(15Z)/18:3(9Z,12Z,15Z)/0:0); DG(24:1(15Z)/18:4(6Z,9Z,12Z,15Z)/0:0); DG(24:1(15Z)/20:0/0:0); DG(24:1(15Z)/20:1(11Z)/0:0); DG(24:1(15Z)/20:2(11Z,14Z)/0:0); DG(24:1(15Z)/20:3(5Z,8Z,11Z)/0:0); DG(24:1(15Z)/20:3(8Z,11Z,14Z)/0:0); DG(24:1(15Z)/20:4(5Z,8Z,11Z,14Z)/0:0); DG(24:1(15Z)/20:4(8Z,11Z,14Z,17Z)/0:0); DG(24:1(15Z)/20:5(5Z,8Z,11Z,14Z,17Z)/0:0); DG(24:1(15Z)/22:0/0:0); DG(24:1(15Z)/22:1(13Z)/0:0); DG(24:1(15Z)/22:2(13Z,16Z)/0:0); DG(24:1(15Z)/22:4(7Z,10Z,13Z,16Z)/0:0); DG(24:1(15Z)/22:5(4Z,7Z,10Z,13Z,16Z)/0:0); DG(24:1(15Z)/22:5(7Z,10Z,13Z,16Z,19Z)/0:0); DG(24:1(15Z)/22:6(4Z,7Z,10Z,13Z,16Z,19Z)/0:0); DG(24:1(15Z)/24:0/0:0); DG(24:1(15Z)/24:1(15Z)/0:0); DG(O-16:0/18:0/0:0); DG(O-18:0/2:0/0:0); DG(14:0/0:0/14:0); DG(14:0/0:0/15:0); DG(14:0/0:0/16:0); DG(14:0/0:0/18:0); DG(14:0/0:0/20:0); DG(14:0/0:0/22:0); DG(14:0/0:0/24:0); DG(14:0/0:0/14:1n5); DG(14:0/0:0/16:1n7); DG(14:0/0:0/18:1n7); DG(14:0/0:0/18:1n9); DG(14:0/0:0/20:1n9); DG(14:0/0:0/20:3n9); DG(14:0/0:0/22:1n9); DG(14:0/0:0/24:1n9); DG(14:0/0:0/18:2n6); DG(14:0/0:0/18:3n6); DG(14:0/0:0/20:2n6); DG(14:0/0:0/20:3n6); DG(14:0/0:0/20:4n6); DG(14:0/0:0/22:2n6); DG(14:0/0:0/22:4n6); DG(14:0/0:0/22:5n6); DG(14:0/0:0/18:3n3); DG(14:0/0:0/18:4n3); DG(14:0/0:0/20:4n3); DG(14:0/0:0/20:5n3); DG(14:0/0:0/22:5n3); DG(14:0/0:0/22:6n3); DG(15:0/0:0/15:0); DG(15:0/0:0/16:0); DG(15:0/0:0/18:0); DG(15:0/0:0/20:0); DG(15:0/0:0/22:0); DG(15:0/0:0/24:0); DG(15:0/0:0/14:1n5); DG(15:0/0:0/16:1n7); DG(15:0/0:0/18:1n7); DG(15:0/0:0/18:1n9); DG(15:0/0:0/20:1n9); DG(15:0/0:0/20:3n9); DG(15:0/0:0/22:1n9); DG(15:0/0:0/24:1n9); DG(15:0/0:0/18:2n6); DG(15:0/0:0/18:3n6); DG(15:0/0:0/20:2n6); DG(15:0/0:0/20:3n6); DG(15:0/0:0/20:4n6); DG(15:0/0:0/22:2n6); DG(15:0/0:0/22:4n6); DG(15:0/0:0/22:5n6); DG(15:0/0:0/18:3n3); DG(15:0/0:0/18:4n3); DG(15:0/0:0/20:4n3); DG(15:0/0:0/20:5n3); DG(15:0/0:0/22:5n3); DG(15:0/0:0/22:6n3); DG(16:0/0:0/18:0); DG(16:0/0:0/20:0); DG(16:0/0:0/22:0); DG(16:0/0:0/24:0); DG(16:0/0:0/14:1n5); DG(16:0/0:0/16:1n7); DG(16:0/0:0/18:1n7); DG(16:0/0:0/18:1n9); DG(16:0/0:0/20:1n9); DG(16:0/0:0/20:3n9); DG(16:0/0:0/22:1n9); DG(16:0/0:0/24:1n9); DG(16:0/0:0/18:2n6); DG(16:0/0:0/18:3n6); DG(16:0/0:0/20:2n6); DG(16:0/0:0/20:3n6); DG(16:0/0:0/20:4n6); DG(16:0/0:0/22:2n6); DG(16:0/0:0/22:4n6); DG(16:0/0:0/22:5n6); DG(16:0/0:0/18:3n3); DG(16:0/0:0/18:4n3); DG(16:0/0:0/20:4n3); DG(16:0/0:0/20:5n3); DG(16:0/0:0/22:5n3); DG(16:0/0:0/22:6n3); DG(18:0/0:0/18:0); DG(18:0/0:0/20:0); DG(18:0/0:0/22:0); DG(18:0/0:0/24:0); DG(18:0/0:0/14:1n5); DG(18:0/0:0/16:1n7); DG(18:0/0:0/18:1n7); DG(18:0/0:0/18:1n9); DG(18:0/0:0/20:1n9); DG(18:0/0:0/20:3n9); DG(18:0/0:0/22:1n9); DG(18:0/0:0/24:1n9); DG(18:0/0:0/18:2n6); DG(18:0/0:0/18:3n6); DG(18:0/0:0/20:2n6); DG(18:0/0:0/20:3n6); DG(18:0/0:0/20:4n6); DG(18:0/0:0/22:2n6); DG(18:0/0:0/22:4n6); DG(18:0/0:0/22:5n6); DG(18:0/0:0/18:3n3); DG(18:0/0:0/18:4n3); DG(18:0/0:0/20:4n3); DG(18:0/0:0/20:5n3); DG(18:0/0:0/22:5n3); DG(18:0/0:0/22:6n3); DG(20:0/0:0/20:0); DG(20:0/0:0/22:0); DG(20:0/0:0/24:0); DG(20:0/0:0/14:1n5); DG(20:0/0:0/16:1n7); DG(20:0/0:0/18:1n7); DG(20:0/0:0/18:1n9); DG(20:0/0:0/20:1n9); DG(20:0/0:0/20:3n9); DG(20:0/0:0/22:1n9); DG(20:0/0:0/24:1n9); DG(20:0/0:0/18:2n6); DG(20:0/0:0/18:3n6); DG(20:0/0:0/20:2n6); DG(20:0/0:0/20:3n6); DG(20:0/0:0/20:4n6); DG(20:0/0:0/22:2n6); DG(20:0/0:0/22:4n6); DG(20:0/0:0/22:5n6); DG(20:0/0:0/18:3n3); DG(20:0/0:0/18:4n3); DG(20:0/0:0/20:4n3); DG(20:0/0:0/20:5n3); DG(20:0/0:0/22:5n3); DG(20:0/0:0/22:6n3); DG(22:0/0:0/22:0); DG(22:0/0:0/24:0); DG(22:0/0:0/14:1n5); DG(22:0/0:0/16:1n7); DG(22:0/0:0/18:1n7); DG(22:0/0:0/18:1n9); DG(22:0/0:0/20:1n9); DG(22:0/0:0/20:3n9); DG(22:0/0:0/22:1n9); DG(22:0/0:0/24:1n9); DG(22:0/0:0/18:2n6); DG(22:0/0:0/18:3n6); DG(22:0/0:0/20:2n6); DG(22:0/0:0/20:3n6); DG(22:0/0:0/20:4n6); DG(22:0/0:0/22:2n6); DG(22:0/0:0/22:4n6); DG(22:0/0:0/22:5n6); DG(22:0/0:0/18:3n3); DG(22:0/0:0/18:4n3); DG(22:0/0:0/20:4n3); DG(22:0/0:0/20:5n3); DG(22:0/0:0/22:5n3); DG(22:0/0:0/22:6n3); DG(24:0/0:0/24:0); DG(24:0/0:0/14:1n5); DG(24:0/0:0/16:1n7); DG(24:0/0:0/18:1n7); DG(24:0/0:0/18:1n9); DG(24:0/0:0/20:1n9); DG(24:0/0:0/20:3n9); DG(24:0/0:0/22:1n9); DG(24:0/0:0/24:1n9); DG(24:0/0:0/18:2n6); DG(24:0/0:0/18:3n6); DG(24:0/0:0/20:2n6); DG(24:0/0:0/20:3n6); DG(24:0/0:0/20:4n6); DG(24:0/0:0/22:2n6); DG(24:0/0:0/22:4n6); DG(24:0/0:0/22:5n6); DG(24:0/0:0/18:3n3); DG(24:0/0:0/18:4n3); DG(24:0/0:0/20:4n3); DG(24:0/0:0/20:5n3); DG(24:0/0:0/22:5n3); DG(24:0/0:0/22:6n3); DG(14:1n5/0:0/14:1n5); DG(14:1n5/0:0/16:1n7); DG(14:1n5/0:0/18:1n7); DG(14:1n5/0:0/18:1n9); DG(14:1n5/0:0/20:1n9); DG(14:1n5/0:0/20:3n9); DG(14:1n5/0:0/22:1n9); DG(14:1n5/0:0/24:1n9); DG(14:1n5/0:0/18:2n6); DG(14:1n5/0:0/18:3n6); DG(14:1n5/0:0/20:2n6); DG(14:1n5/0:0/20:3n6); DG(14:1n5/0:0/20:4n6); DG(14:1n5/0:0/22:2n6); DG(14:1n5/0:0/22:4n6); DG(14:1n5/0:0/22:5n6); DG(14:1n5/0:0/18:3n3); DG(14:1n5/0:0/18:4n3); DG(14:1n5/0:0/20:4n3); DG(14:1n5/0:0/20:5n3); DG(14:1n5/0:0/22:5n3); DG(14:1n5/0:0/22:6n3); DG(16:1n7/0:0/16:1n7); DG(16:1n7/0:0/18:1n7); DG(16:1n7/0:0/18:1n9); DG(16:1n7/0:0/20:1n9); DG(16:1n7/0:0/20:3n9); DG(16:1n7/0:0/22:1n9); DG(16:1n7/0:0/24:1n9); DG(16:1n7/0:0/18:2n6); DG(16:1n7/0:0/18:3n6); DG(16:1n7/0:0/20:2n6); DG(16:1n7/0:0/20:3n6); DG(16:1n7/0:0/20:4n6); DG(16:1n7/0:0/22:2n6); DG(16:1n7/0:0/22:4n6); DG(16:1n7/0:0/22:5n6); DG(16:1n7/0:0/18:3n3); DG(16:1n7/0:0/18:4n3); DG(16:1n7/0:0/20:4n3); DG(16:1n7/0:0/20:5n3); DG(16:1n7/0:0/22:5n3); DG(16:1n7/0:0/22:6n3); DG(18:1n7/0:0/18:1n7); DG(18:1n7/0:0/18:1n9); DG(18:1n7/0:0/20:1n9); DG(18:1n7/0:0/20:3n9); DG(18:1n7/0:0/22:1n9); DG(18:1n7/0:0/24:1n9); DG(18:1n7/0:0/18:2n6); DG(18:1n7/0:0/18:3n6); DG(18:1n7/0:0/20:2n6); DG(18:1n7/0:0/20:3n6); DG(18:1n7/0:0/20:4n6); DG(18:1n7/0:0/22:2n6); DG(18:1n7/0:0/22:4n6); DG(18:1n7/0:0/22:5n6); DG(18:1n7/0:0/18:3n3); DG(18:1n7/0:0/18:4n3); DG(18:1n7/0:0/20:4n3); DG(18:1n7/0:0/20:5n3); DG(18:1n7/0:0/22:5n3); DG(18:1n7/0:0/22:6n3); DG(18:1n9/0:0/18:1n9); DG(18:1n9/0:0/20:1n9); DG(18:1n9/0:0/20:3n9); DG(18:1n9/0:0/22:1n9); DG(18:1n9/0:0/24:1n9); DG(18:1n9/0:0/18:2n6); DG(18:1n9/0:0/18:3n6); DG(18:1n9/0:0/20:2n6); DG(18:1n9/0:0/20:3n6); DG(18:1n9/0:0/20:4n6); DG(18:1n9/0:0/22:2n6); DG(18:1n9/0:0/22:4n6); DG(18:1n9/0:0/22:5n6); DG(18:1n9/0:0/18:3n3); DG(18:1n9/0:0/18:4n3); DG(18:1n9/0:0/20:4n3); DG(18:1n9/0:0/20:5n3); DG(18:1n9/0:0/22:5n3); DG(18:1n9/0:0/22:6n3); DG(20:1n9/0:0/20:1n9); DG(20:1n9/0:0/20:3n9); DG(20:1n9/0:0/22:1n9); DG(20:1n9/0:0/24:1n9); DG(20:1n9/0:0/18:2n6); DG(20:1n9/0:0/18:3n6); DG(20:1n9/0:0/20:2n6); DG(20:1n9/0:0/20:3n6); DG(20:1n9/0:0/20:4n6); DG(20:1n9/0:0/22:2n6); DG(20:1n9/0:0/22:4n6); DG(20:1n9/0:0/22:5n6); DG(20:1n9/0:0/18:3n3); DG(20:1n9/0:0/18:4n3); DG(20:1n9/0:0/20:4n3); DG(20:1n9/0:0/20:5n3); DG(20:1n9/0:0/22:5n3); DG(20:1n9/0:0/22:6n3); DG(20:3n9/0:0/20:3n9); DG(20:3n9/0:0/22:1n9); DG(20:3n9/0:0/24:1n9); DG(20:3n9/0:0/18:2n6); DG(20:3n9/0:0/18:3n6); DG(20:3n9/0:0/20:2n6); DG(20:3n9/0:0/20:3n6); DG(20:3n9/0:0/20:4n6); DG(20:3n9/0:0/22:2n6); DG(20:3n9/0:0/22:4n6); DG(20:3n9/0:0/22:5n6); DG(20:3n9/0:0/18:3n3); DG(20:3n9/0:0/18:4n3); DG(20:3n9/0:0/20:4n3); DG(20:3n9/0:0/20:5n3); DG(20:3n9/0:0/22:5n3); DG(20:3n9/0:0/22:6n3); DG(22:1n9/0:0/22:1n9); DG(22:1n9/0:0/24:1n9); DG(22:1n9/0:0/18:2n6); DG(22:1n9/0:0/18:3n6); DG(22:1n9/0:0/20:2n6); DG(22:1n9/0:0/20:3n6); DG(22:1n9/0:0/20:4n6); DG(22:1n9/0:0/22:2n6); DG(22:1n9/0:0/22:4n6); DG(22:1n9/0:0/22:5n6); DG(22:1n9/0:0/18:3n3); DG(22:1n9/0:0/18:4n3); DG(22:1n9/0:0/20:4n3); DG(22:1n9/0:0/20:5n3); DG(22:1n9/0:0/22:5n3); DG(22:1n9/0:0/22:6n3); DG(24:1n9/0:0/24:1n9); DG(24:1n9/0:0/18:2n6); DG(24:1n9/0:0/18:3n6); DG(24:1n9/0:0/20:2n6); DG(24:1n9/0:0/20:3n6); DG(24:1n9/0:0/20:4n6); DG(24:1n9/0:0/22:2n6); DG(24:1n9/0:0/22:4n6); DG(24:1n9/0:0/22:5n6); DG(24:1n9/0:0/18:3n3); DG(24:1n9/0:0/18:4n3); DG(24:1n9/0:0/20:4n3); DG(24:1n9/0:0/20:5n3); DG(24:1n9/0:0/22:5n3); DG(24:1n9/0:0/22:6n3); DG(18:2n6/0:0/18:2n6); DG(18:2n6/0:0/18:3n6); DG(18:2n6/0:0/20:2n6); DG(18:2n6/0:0/20:3n6); DG(18:2n6/0:0/20:4n6); DG(18:2n6/0:0/22:2n6); DG(18:2n6/0:0/22:4n6); DG(18:2n6/0:0/22:5n6); DG(18:2n6/0:0/18:3n3); DG(18:2n6/0:0/18:4n3); DG(18:2n6/0:0/20:4n3); DG(18:2n6/0:0/20:5n3); DG(18:2n6/0:0/22:5n3); DG(18:2n6/0:0/22:6n3); DG(18:3n6/0:0/18:3n6); DG(18:3n6/0:0/20:2n6); DG(18:3n6/0:0/20:3n6); DG(18:3n6/0:0/20:4n6); DG(18:3n6/0:0/22:2n6); DG(18:3n6/0:0/22:4n6); DG(18:3n6/0:0/22:5n6); DG(18:3n6/0:0/18:3n3); DG(18:3n6/0:0/18:4n3); DG(18:3n6/0:0/20:4n3); DG(18:3n6/0:0/20:5n3); DG(18:3n6/0:0/22:5n3); DG(18:3n6/0:0/22:6n3); DG(20:2n6/0:0/20:2n6); DG(20:2n6/0:0/20:3n6); DG(20:2n6/0:0/20:4n6); DG(20:2n6/0:0/22:2n6); DG(20:2n6/0:0/22:4n6); DG(20:2n6/0:0/22:5n6); DG(20:2n6/0:0/18:3n3); DG(20:2n6/0:0/18:4n3); DG(20:2n6/0:0/20:4n3); DG(20:2n6/0:0/20:5n3); DG(20:2n6/0:0/22:5n3); DG(20:2n6/0:0/22:6n3); DG(20:3n6/0:0/20:3n6); DG(20:3n6/0:0/20:4n6); DG(20:3n6/0:0/22:2n6); DG(20:3n6/0:0/22:4n6); DG(20:3n6/0:0/22:5n6); DG(20:3n6/0:0/18:3n3); DG(20:3n6/0:0/18:4n3); DG(20:3n6/0:0/20:4n3); DG(20:3n6/0:0/20:5n3); DG(20:3n6/0:0/22:5n3); DG(20:3n6/0:0/22:6n3); DG(20:4n6/0:0/20:4n6); DG(20:4n6/0:0/22:2n6); DG(20:4n6/0:0/22:4n6); DG(20:4n6/0:0/22:5n6); DG(20:4n6/0:0/18:3n3); DG(20:4n6/0:0/18:4n3); DG(20:4n6/0:0/20:4n3); DG(20:4n6/0:0/20:5n3); DG(20:4n6/0:0/22:5n3); DG(20:4n6/0:0/22:6n3); DG(22:2n6/0:0/22:2n6); DG(22:2n6/0:0/22:4n6); DG(22:2n6/0:0/22:5n6); DG(22:2n6/0:0/18:3n3); DG(22:2n6/0:0/18:4n3); DG(22:2n6/0:0/20:4n3); DG(22:2n6/0:0/20:5n3); DG(22:2n6/0:0/22:5n3); DG(22:2n6/0:0/22:6n3); DG(22:4n6/0:0/22:4n6); DG(22:4n6/0:0/22:5n6); DG(22:4n6/0:0/18:3n3); DG(22:4n6/0:0/18:4n3); DG(22:4n6/0:0/20:4n3); DG(22:4n6/0:0/20:5n3); DG(22:4n6/0:0/22:5n3); DG(22:4n6/0:0/22:6n3); DG(22:5n6/0:0/22:5n6); DG(22:5n6/0:0/18:3n3); DG(22:5n6/0:0/18:4n3); DG(22:5n6/0:0/20:4n3); DG(22:5n6/0:0/20:5n3); DG(22:5n6/0:0/22:5n3); DG(22:5n6/0:0/22:6n3); DG(18:3n3/0:0/18:3n3); DG(18:3n3/0:0/18:4n3); DG(18:3n3/0:0/20:4n3); DG(18:3n3/0:0/20:5n3); DG(18:3n3/0:0/22:5n3); DG(18:3n3/0:0/22:6n3); DG(18:4n3/0:0/18:4n3); DG(18:4n3/0:0/20:4n3); DG(18:4n3/0:0/20:5n3); DG(18:4n3/0:0/22:5n3); DG(18:4n3/0:0/22:6n3); DG(20:4n3/0:0/20:4n3); DG(20:4n3/0:0/20:5n3); DG(20:4n3/0:0/22:5n3); DG(20:4n3/0:0/22:6n3); DG(20:5n3/0:0/20:5n3); DG(20:5n3/0:0/22:5n3); DG(20:5n3/0:0/22:6n3); DG(22:5n3/0:0/22:5n3); DG(22:5n3/0:0/22:6n3); DG(22:6n3/0:0/22:6n3)

Pathways
Fc Epsilon Receptor I Signaling in Mast Cells (SMP00358)

Gene Ontology
Component: intracellular; cell part
Function: guanyl-nucleotide exchange factor activity; binding; enzyme regulator activity; nucleoside-triphosphatase regulator activity; gtpase regulator activity; small gtpase regulator activity; ras guanyl-nucleotide exchange factor activity; rho guanyl-nucleotide exchange factor activity; protein binding
Process: intracellular signaling pathway; regulation of rho protein signal transduction; regulation of ras protein signal transduction; signaling; biological regulation; regulation of biological process; regulation of small gtpase mediated signal transduction; regulation of signal transduction; regulation of cell communication; regulation of cellular process; signaling pathway

References
PMID 16710414, PMID 19690332, PMID 10523675, PMID 9705494, PMID 12400014, PMID 16782872